1659.4 (emmamglass/PATHGENN): Porphyrin and chlorophyll metabolism
Organism: Actinomyces israelii
18 reactions and 25 genes.
The model file names no subsystems; reactions are grouped by the subsystem or pathway that their identifiers have in BiGG, VMH, KEGG or MetaCyc, so a group may be only a fragment of its pathway.
The model names genes by KEGG entries, such as bpsa:BBU_1201. These are probably homologs, not this organism's own genes.

- Nicotinate ribonucleotide + Dimethylbenzimidazole <=> Niacin + alpha-Ribazole 5'-phosphate + H+ in the cytosol. CobT (EC 2.4.2.21), encoded by bpsa:BBU_1201 or bpl:BURPS1106A_1037.
- H2O + alpha-Ribazole 5'-phosphate => alpha-Ribazole + Phosphate in the cytosol. alpha-ribazole 5-phosphate phosphatase (EC 3.1.3.73), encoded by mid:MIP_07095 or scya:EJ357_22080.
- Co2+ + Sirohydrochlorin <=> Cobalt-precorrin 2 + 2 H+ in the cytosol. Anaerobic Cobalt Chelatase (EC 4.99.1.3), encoded by kal:KALB_1452.
- L-Glutamate1-semialdehyde <=> 5-Aminolevulinate in the cytosol. (S)-4-Amino-5-oxopentanoate 4,5-aminomutase (EC 5.4.3.8), encoded by air:NCTC12972_02066 or kal:KALB_8419 or ckp:ckrop_1905.
- 2 5-Aminolevulinate => Porphobilinogen + 2 H2O + H+ in the cytosol. 5-Aminolevulinate hydro-lyase(adding 5-aminolevulinate and (EC 4.2.1.24), encoded by air:NCTC12972_02067.
- H2O + 4 Porphobilinogen => Hydroxymethylbilane + 4 NH3 in the cytosol. (4-[2-carboxyethyl]-3-[carboxymethyl]pyrrol-2-yl)methyltransferase (hydrolysing) (EC 2.5.1.61, 4.3.1.8), encoded by air:NCTC12972_02069.
- Hydroxymethylbilane <=> H2O + UroporphyrinogenIII in the cytosol. Hydroxymethylbilane hydro-lyase(cyclizing) (EC 4.2.1.75), encoded by air:NCTC12972_02068.
- UroporphyrinogenIII + 4 H+ => CoproporphyrinogenIII + 4 CO2 in the cytosol. Uroporphyrinogen Iii Decarboxylase (EC 4.1.1.37), encoded by air:NCTC12972_02071.
- 2 S-Adenosyl-L-methionine + CoproporphyrinogenIII <=> 2 CO2 + 2 L-Methionine + ProtoporphyrinogenIX + 2 5'-Deoxyadenosine in the cytosol. Coproporphyrinogen-Iii:S-Adenosyl-L-Methionine Oxidoreductase(Decarboxylating) (EC 1.3.98.3, 1.3.99.22), encoded by sti:Sthe_2394.
- 2 ProtoporphyrinogenIX + 3 O2 <=> 6 H2O + 2 Protoporphyrin in the cytosol. Protoporphyrinogen Oxidase (Ppox) (EC 1.3.3.4), encoded by lxx:Lxx01060 or air:NCTC12972_02070.
- Protoporphyrin + Fe2+ <=> Heme + 2 H+ in the cytosol. FCLT (EC 4.99.1.1), encoded by air:NCTC12972_02073 or soo:FBF35_02515.
- Mg + H2O + ATP + Protoporphyrin <=> Mg-protoporphyrin IX + ADP + Phosphate + 3 H+ in the cytosol. Magnesium-protoporphyrin IX chelatase (EC 6.6.1.1), encoded by mka:MK0192 or meti:DK427_17955.
- ProtoporphyrinogenIX + 3 mql7 <=> Protoporphyrin + 3 Menaquinol in the cytosol. protoporphyrinogen IX:menaquinone oxidoreductase (EC 1.3.5.3), encoded by air:NCTC12972_00647.
- Adenosyl cobyrinate diamide + 4 H2O + 4 ATP + 4 L-Glutamine <=> Adenosylcobyric acid + 4 ADP + 4 Phosphate + 4 L-Glutamate + 4 H+ in the cytosol. adenosylcobyric acid synthase (glutamine-hydrolysing) (EC 6.3.5.10), encoded by dfg:B0537_13910.
- Cobalt-precorrin 5B + S-Adenosyl-L-methionine <=> Cobalt-precorrin 6 + S-Adenosyl-homocysteine + H+ in the cytosol. S-Adenosyl-L-Methionine:Cobalt-Precorrin-5B (C1)-Methyltransferase (EC 2.1.1.195), encoded by fpra:CG447_11805 or fpr:FP2_02770 or pth:PTH_0951.
- UroporphyrinogenI + 4 H+ => CoproporphyrinogenI + 4 CO2 in the cytosol. RXN-10642 (EC 4.1.1.37), encoded by air:NCTC12972_02071.
- Cobalt-precorrin 8 <=> Cobyrinate + H+ in the cytosol. precorrin-8X methylmutase (EC 5.4.1.2, 5.4.99.60), encoded by noe:CLI64_17135.
- Precorrin 8 + 3 H+ <=> Hydrogenobyrinate in the cytosol. Precorrin 8X 11,12-methylmutase (EC 5.4.1.2, 5.4.99.61), encoded by noe:CLI64_17135.

Genes: bpsa:BBU_1201, bpl:BURPS1106A_1037, air:NCTC12972_02073, soo:FBF35_02515, lxx:Lxx01060, air:NCTC12972_02070, kal:KALB_1452, mka:MK0192, meti:DK427_17955, air:NCTC12972_02066, kal:KALB_8419, ckp:ckrop_1905, mid:MIP_07095, scya:EJ357_22080, dfg:B0537_13910, fpra:CG447_11805, fpr:FP2_02770, pth:PTH_0951, air:NCTC12972_00647, air:NCTC12972_02071, noe:CLI64_17135, air:NCTC12972_02067, sti:Sthe_2394, air:NCTC12972_02069, air:NCTC12972_02068